Model Exported from COBRA Toolbox (pwendering/COMMIT): genome-scale metabolic model of an organism or community that the file does not name
File Soil782.xml in the GitHub repository pwendering/COMMIT.

The model has 1986 reactions, 1163 metabolites and 876 genes. Metabolites by compartment: cytosol 990, extracellular space 173.
The model file names no subsystems; reactions are grouped by the subsystem or pathway that their identifiers have in BiGG, VMH, KEGG or MetaCyc, so a group may be only a fragment of its pathway.

Subsystems (reactions, genes):
- Reactions with no subsystem: 1614, 706
- Transport: 289, 184
- Exchange and demand reactions: 77, 0
- lupulone and humulone biosynthesis: 1, 3
- hydrogen sulfide biosynthesis II (mammalian): 1, 1
- glycogen degradation II: 1, 1
- Pyruvate metabolism: 1, 1
- Butanoate metabolism: 1, 2
- ectoine degradation: 1, 2

Biomass reaction BIOMASS_Reaction: 0.00650293 Fe2+ + 0.214074 L-Proline + 0.000557809 Coenzyme A + 0.139553 UTP + 0.00504062 Calcium + 0.0917461 L-Histidine + 0.436303 L-Leucine + 0.245675 L-Threonine + 0.233442 L-Asparagine + 0.000330231 Zinc + 0.000215957 S-Adenosyl-L-methionine + 0.000215957 Pyridoxal 5'-phosphate + 0.000215957 5,10-Methylenetetrahydrofolate + 0.00756142 Fe3+ + 0.409798 L-Valine + 47.0666 H2O + 9.68419e-05 Menaquinol 8 + 0.000669178 Mn2+ + 0.281354 L-Isoleucine + 0.000215957 10-Formyltetrahydrofolate + 0.000215957 Thiamine diphosphate + 0.000215957 Riboflavin + 0.0253397 DATP + 0.59329 Glycine + 52.4155 ATP + 0.497466 L-Alanine + 0.000215957 Flavin adenine dinucleotide oxidized + 0.0261638 DGTP + 0.0261638 DCTP + 0.254849 L-Glutamine + 0.0253397 DTTP + 0.233442 L-Aspartate + 0.00504062 Chloride + 0.000432883 Nicotinamide adenine dinucleotide phosphate + 0.208303 GTP + 0.208977 L-Serine + 0.0886878 L-Cysteine + 0.004201 Sulfate + 0.148832 L-Methionine + 0.129292 CTP + 0.000686609 Cu2+ + 0.00840103 Magnesium + 0.286451 L-Arginine + 0.133541 L-Tyrosine + 0.332324 L-Lysine + 0.000215957 5,6,7,8-Tetrahydrofolate + 0.00177318 Nicotinamide adenine dinucleotide + 0.254849 L-Glutamate + 9.68419e-05 Co2+ + 0.0550478 L-Tryptophan + 0.189029 Potassium + 0.179414 L-Phenylalanine + 0.0968419 Undecaprenyl-diphospho-N-acetylmuramoyl-(N-acetylglucosamine)-L-ala-D-glu-meso-2,6-diaminopimeloyl-D-ala-D-ala => 52.2462 H+ + 0.749462 Diphosphate + 52.2462 ADP + 52.242 Phosphate + Biomass